v4.1.2 (JBiaggi/GECKO): Biosynthesis of antibiotics (part 5 of 5)
Organism: Yarrowia lipolytica
496 reactions and 200 genes.

- 1.97438e-05 prot_Q6C3J7 [cytoplasm] + 2 hydrogen peroxide [peroxisome] → 2 H2O [peroxisome] + oxygen [peroxisome]. catalase (EC 1.11.1.6), encoded by YALI0E34265g. PMID 9931255.
- 1.95729e-05 prot_Q6C3H7 [cytoplasm] + 2 hydrogen peroxide [peroxisome] → 2 H2O [peroxisome] + oxygen [peroxisome]. catalase (EC 1.11.1.6), encoded by YALI0E34749g. PMID 9931255.
- 1.82422e-05 prot_Q6BZT7 [cytoplasm] + 2 hydrogen peroxide [peroxisome] → 2 H2O [peroxisome] + oxygen [peroxisome]. catalase (EC 1.11.1.6), encoded by YALI0F30987g. PMID 9931255.
- 0.0550659 prot_Q6C7U9 + hydrogen sulfide + O-acetyl-L-serine → acetate + H+ + L-cysteine in the cytoplasm. cysteine synthase (EC 2.5.1.47, 2.5.1.49), encoded by YALI0D25168g. PMID 21623372, 7765825. Reaction included due to orthology and bidirectional BLAST with S. cerevisiae gene, added by getModelFromHomology
- 42.037 prot_Q6C297 + formaldehyde + glutathione + NAD → H+ + NADH + S-formylglutathione in the cytoplasm. formaldehyde dehydrogenase (EC 1.1.1.-, 1.1.1.1, 1.1.1.284), encoded by YALI0F09603g. Reaction included due to orthology and bidirectional BLAST with S. cerevisiae gene, added by getModelFromHomology
- 0.26384 prot_F2Z672 + ATP + D-fructose → ADP + D-fructose 6-phosphate + H+ in the cytoplasm. hexokinase (D-fructose:ATP) (EC 2.7.1.1), encoded by YALI0B22308g. Reaction included due to bidirectional BLAST with S. cerevisiae gene, added by getModelFromHomology
- 9.84265 prot_F2Z672 + ATP + D-glucose → ADP + D-glucose 6-phosphate + H+ in the cytoplasm. hexokinase (D-glucose:ATP) (EC 2.7.1.1, 2.7.1.2), encoded by YALI0B22308g. PMID 6394965. Reaction included due to bidirectional BLAST with S. cerevisiae gene, added by getModelFromHomology
- 8.73004 prot_Q6C5S9 + ATP + D-glucose → ADP + D-glucose 6-phosphate + H+ in the cytoplasm. hexokinase (D-glucose:ATP) (EC 2.7.1.1, 2.7.1.2), encoded by YALI0E15488g. PMID 6394965. Reaction included due to bidirectional BLAST with S. cerevisiae gene, added by getModelFromHomology
- 0.26384 prot_F2Z672 + ATP + D-mannose → ADP + D-mannose 6-phosphate + H+ in the cytoplasm. hexokinase (D-mannose:ATP) (EC 2.7.1.1), encoded by YALI0B22308g. Reaction included due to bidirectional BLAST with S. cerevisiae gene, added by getModelFromHomology
- 0.0505065 prot_Q6C2Y4 [cytoplasm] + isocitrate [peroxisome] + NADP(+) [peroxisome] → 2-oxoglutarate [peroxisome] + CO2 [peroxisome] + NADPH [peroxisome]. isocitrate dehydrogenase (NADP+), peroxisomal (EC 1.1.1.42), encoded by YALI0F04095g. PMID 9175438. Reaction included due to orthology and bidirectional BLAST with S. cerevisiae gene, added by getModelFromHomology
- 0.0249413 prot_Q6CFZ7 [cytoplasm] + 2-oxoglutarate [peroxisome] + L-aspartate [peroxisome] → L-glutamate [peroxisome] + oxaloacetate [peroxisome]. aspartate transaminase (EC 2.6.1.1), encoded by YALI0B02178g. PMID 9288922. Reaction included due to bidirectional BLAST with S. cerevisiae gene, added by getModelFromHomology
- 0.0197297 prot_Q6CFZ7 [cytoplasm] + L-glutamate [peroxisome] + oxaloacetate [peroxisome] → 2-oxoglutarate [peroxisome] + L-aspartate [peroxisome]. aspartate transaminase (reversible) (EC 2.6.1.1), encoded by YALI0B02178g. PMID 9288922. Reaction included due to bidirectional BLAST with S. cerevisiae gene, added by getModelFromHomology
- 0.0247474 prot_Q6BZZ9 [cytoplasm] + 2-oxoglutarate [peroxisome] + L-aspartate [peroxisome] → L-glutamate [peroxisome] + oxaloacetate [peroxisome]. aspartate transaminase (EC 2.6.1.1), encoded by YALI0F29337g. PMID 9288922. Reaction included due to bidirectional BLAST with S. cerevisiae gene, added by getModelFromHomology
- 0.0195763 prot_Q6BZZ9 [cytoplasm] + L-glutamate [peroxisome] + oxaloacetate [peroxisome] → 2-oxoglutarate [peroxisome] + L-aspartate [peroxisome]. aspartate transaminase (reversible) (EC 2.6.1.1), encoded by YALI0F29337g. PMID 9288922. Reaction included due to bidirectional BLAST with S. cerevisiae gene, added by getModelFromHomology
- 0.0410524 prot_Q6CFZ7 [cytoplasm] + 2-oxoglutarate [peroxisome] + erythro-4-hydroxy-L-glutamic acid [peroxisome] → 4-hydroxy-2-oxoglutarate [peroxisome] + L-glutamate [peroxisome]. L-erythro-4-hydroxyglutamate:2-oxoglutarate aminotransferase (EC 2.6.1.1), encoded by YALI0B02178g. Reaction included due to bidirectional BLAST with S. cerevisiae gene, added by getModelFromHomology
- 0.0197297 prot_Q6CFZ7 [cytoplasm] + 3-(4-hydroxyphenyl)pyruvate [peroxisome] + L-glutamate [peroxisome] → 2-oxoglutarate [peroxisome] + L-tyrosine [peroxisome]. tyrosine transaminase (EC 2.6.1.1), encoded by YALI0B02178g. Reaction included due to bidirectional BLAST with S. cerevisiae gene, added by getModelFromHomology
- 0.0407333 prot_Q6BZZ9 [cytoplasm] + 2-oxoglutarate [peroxisome] + erythro-4-hydroxy-L-glutamic acid [peroxisome] → 4-hydroxy-2-oxoglutarate [peroxisome] + L-glutamate [peroxisome]. L-erythro-4-hydroxyglutamate:2-oxoglutarate aminotransferase (EC 2.6.1.1), encoded by YALI0F29337g. Reaction included due to bidirectional BLAST with S. cerevisiae gene, added by getModelFromHomology
- 0.0195763 prot_Q6BZZ9 [cytoplasm] + 3-(4-hydroxyphenyl)pyruvate [peroxisome] + L-glutamate [peroxisome] → 2-oxoglutarate [peroxisome] + L-tyrosine [peroxisome]. tyrosine transaminase (EC 2.6.1.1), encoded by YALI0F29337g. Reaction included due to bidirectional BLAST with S. cerevisiae gene, added by getModelFromHomology
- 8.19513e-05 prot_Q6C8V3 [cytoplasm] + H+ [peroxisome] + NADH [peroxisome] + oxaloacetate [peroxisome] → (S)-malate [peroxisome] + NAD [peroxisome]. malate dehydrogenase, peroxisomal (reversible) (EC 1.1.1.37), encoded by YALI0D16753g. PMID 9175438. Reaction included due to bidirectional BLAST with S. cerevisiae gene, added by getModelFromHomology
- 0.00873381 prot_Q6C8V3 [cytoplasm] + (S)-malate [peroxisome] + NAD [peroxisome] → H+ [peroxisome] + NADH [peroxisome] + oxaloacetate [peroxisome]. malate dehydrogenase, peroxisomal (EC 1.1.1.37), encoded by YALI0D16753g. PMID 9175438. Reaction included due to bidirectional BLAST with S. cerevisiae gene, added by getModelFromHomology
- 7.91575e-05 prot_Q6C5X9 [cytoplasm] + H+ [peroxisome] + NADH [peroxisome] + oxaloacetate [peroxisome] → (S)-malate [peroxisome] + NAD [peroxisome]. malate dehydrogenase, peroxisomal (reversible) (EC 1.1.1.37), encoded by YALI0E14190g. PMID 9175438. Reaction included due to bidirectional BLAST with S. cerevisiae gene, added by getModelFromHomology
- 0.00843607 prot_Q6C5X9 [cytoplasm] + (S)-malate [peroxisome] + NAD [peroxisome] → H+ [peroxisome] + NADH [peroxisome] + oxaloacetate [peroxisome]. malate dehydrogenase, peroxisomal (EC 1.1.1.37), encoded by YALI0E14190g. PMID 9175438. Reaction included due to bidirectional BLAST with S. cerevisiae gene, added by getModelFromHomology
- 0.250917 prot_Q6CG81 + L-allothreonine → acetaldehyde + L-glycine in the cytoplasm. L-allo-threonine aldolase (EC 4.1.2.48), encoded by YALI0A21417g. PMID 9151955. Reaction included due to orthology and bidirectional BLAST with S. cerevisiae gene, added by getModelFromHomology
- 0.00216493 prot_Q6CEN0 + 1-pyrroline-3-hydroxy-5-carboxylic acid + 2 H+ + NADPH → L-proline + NADP(+) in the cytoplasm. L-hydroxyproline reductase (NADP) (EC 1.5.1.2), encoded by YALI0B14399g. Reaction included due to orthology with S. cerevisiae gene, added by getModelFromHomology
- 0.919921 prot_Q6C6D8 + L-threonine → 2-oxobutanoate + ammonium in the cytoplasm. L-threonine deaminase (EC 4.3.1.17, 4.3.1.19), encoded by YALI0E10307g. PMID 1628804. Reaction included due to bidirectional BLAST with S. cerevisiae gene, added by getModelFromHomology
- 0.0562427 prot_Q6CAI4 [cytoplasm] + L-threonine [mitochondrion] → 2-oxobutanoate [mitochondrion] + ammonium [mitochondrion]. L-threonine deaminase (EC 4.3.1.19), encoded by YALI0D02497g. PMID 3289762. Reaction included due to orthology and bidirectional BLAST with S. cerevisiae gene, added by getModelFromHomology
- 0.169605 prot_Q6CDI5 [cytoplasm] + 2-oxobutanoate [mitochondrion] + H+ [mitochondrion] + pyruvate [mitochondrion] → (S)-2-acetyl-2-hydroxybutanoate [mitochondrion] + CO2 [mitochondrion]. 2-aceto-2-hydroxybutanoate synthase (EC 2.2.1.6), encoded by YALI0C00253g. PMID 8972574. Reaction included due to orthology and bidirectional BLAST with S. cerevisiae gene, added by getModelFromHomology, manual curated grRules
- 0.156662 prot_Q6CAF8 [cytoplasm] + (S)-2-acetyl-2-hydroxybutanoate [mitochondrion] + H+ [mitochondrion] + NADPH [mitochondrion] → (2R,3R)-2,3-dihydroxy-3-methylpentanoate [mitochondrion] + NADP(+) [mitochondrion]. ketol-acid reductoisomerase (2-aceto-2-hydroxybutanoate) (EC 1.1.1.86), encoded by YALI0D03135g. PMID 3027658. Reaction included due to orthology and bidirectional BLAST with S. cerevisiae gene, added by getModelFromHomology
- 0.224285 prot_Q6CAY2 [cytoplasm] + (2R,3R)-2,3-dihydroxy-3-methylpentanoate [mitochondrion] → (S)-3-methyl-2-oxopentanoate [mitochondrion] + H2O [mitochondrion]. dihydroxy-acid dehydratase (2,3-dihydroxy-3-methylpentanoate) (EC 4.2.1.9), encoded by YALI0C23408g. PMID 14576278. Reaction included due to orthology and bidirectional BLAST with S. cerevisiae gene, added by getModelFromHomology
- 0.0731221 prot_Q6CCG2 [cytoplasm] + 0.169605 prot_Q6CDI5 [cytoplasm] + 2-oxobutanoate [mitochondrion] + H+ [mitochondrion] + pyruvate [mitochondrion] → (S)-2-acetyl-2-hydroxybutanoate [mitochondrion] + CO2 [mitochondrion]. 2-aceto-2-hydroxybutanoate synthase (EC 2.2.1.6), encoded by YALI0C09636g and YALI0C00253g. PMID 8972574. Reaction included due to orthology and bidirectional BLAST with S. cerevisiae gene, added by getModelFromHomology, manual curated grRules
- 0.782979 prot_Q6C2X2 + (S)-2,3-epoxysqualene → lanosterol in the cytoplasm. lanosterol synthase (EC 5.4.99.7), encoded by YALI0F04378g. Reaction included due to bidirectional BLAST with S. cerevisiae gene, added by getModelFromHomology
- 2.18347 prot_F2Z6C9 + 1.61291 prot_Q6CFP4 + 2 H+ + lanosterol + 3 NADPH + 3 oxygen → 4,4-dimethyl-5alpha-cholesta-8,14,24-trien-3beta-ol + formate + 4 H2O + 3 NADP(+) in the cytoplasm. cytochrome P450 lanosterol 14-alpha-demethylase (NADP) (EC 1.14.13.70, 1.6.2.4), encoded by YALI0B05126g and YALI0D04422g. PMID 10622712. Reaction included due to bidirectional BLAST with S. cerevisiae gene, added by getModelFromHomology
- 0.808975 prot_Q6CDK2 + 4,4-dimethyl-5alpha-cholesta-8,14,24-trien-3beta-ol + H+ + NADPH → 14-demethyllanosterol + NADP(+) in the cytoplasm. C-14 sterol reductase (EC 1.3.1.70), encoded by YALI0B23298g. Reaction included due to orthology and bidirectional BLAST with S. cerevisiae gene, added by getModelFromHomology
- 0.968989 prot_Q6C231 + 14-demethyllanosterol + 3 H+ + 3 NADPH + 3 oxygen → 4beta-methylzymosterol-4alpha-carboxylic acid + 4 H2O + 3 NADP(+) in the cytoplasm. C-4 sterol methyl oxidase (4,4-dimethylzymosterol) (EC 1.14.13.72), encoded by YALI0F11297g. Reaction included due to bidirectional BLAST with S. cerevisiae gene, added by getModelFromHomology
- 9.84722 prot_Q6CB38 + 4beta-methylzymosterol-4alpha-carboxylic acid + NAD → 3-dehydro-4-methylzymosterol + CO2 + H+ + NADH in the cytoplasm. C-3 sterol dehydrogenase (4-methylzymosterol) (EC 1.1.1.170), encoded by YALI0C22165g. Reaction included due to orthology and bidirectional BLAST with S. cerevisiae gene, added by getModelFromHomology
- 8.96389 prot_Q6CE88 + 3-dehydro-4-methylzymosterol + H+ + NADPH → 4alpha-methylzymosterol + NADP(+) in the cytoplasm. C-3 sterol keto reductase (4-methylzymosterol) (EC 1.1.1.270), encoded by YALI0B17644g. Reaction included due to orthology and bidirectional BLAST with S. cerevisiae gene, added by getModelFromHomology
- 0.968989 prot_Q6C231 + 4alpha-methylzymosterol + H+ + NADPH + oxygen → H2O + NADP(+) + zymosterol intermediate 1a in the cytoplasm. C-4 methyl sterol oxidase (EC 1.14.13.72), encoded by YALI0F11297g. Reaction included due to bidirectional BLAST with S. cerevisiae gene, added by getModelFromHomology
- 0.968989 prot_Q6C231 + H+ + NADPH + oxygen + zymosterol intermediate 1a → 2 H2O + NADP(+) + zymosterol intermediate 1b in the cytoplasm. C-4 methyl sterol oxidase (EC 1.14.13.72), encoded by YALI0F11297g. Reaction included due to bidirectional BLAST with S. cerevisiae gene, added by getModelFromHomology
- 0.968989 prot_Q6C231 + H+ + NADPH + oxygen + zymosterol intermediate 1b → H2O + NADP(+) + zymosterol intermediate 1c in the cytoplasm. C-4 methyl sterol oxidase (EC 1.14.13.72), encoded by YALI0F11297g. PMID 22194828. Reaction included due to bidirectional BLAST with S. cerevisiae gene, added by getModelFromHomology
- 0.00228644 prot_Q6C2B5 + ATP + dADP → ADP + dATP in the cytoplasm. nucleoside diphosphate kinase (EC 2.7.4.6), encoded by YALI0F09229g. Reaction included due to orthology with S. cerevisiae gene, added by getModelFromHomology
- 0.00228644 prot_Q6C2B5 + ATP + dCDP → ADP + dCTP in the cytoplasm. nucleoside diphosphate kinase (EC 2.7.4.6), encoded by YALI0F09229g. Reaction included due to orthology with S. cerevisiae gene, added by getModelFromHomology
- 0.00228644 prot_Q6C2B5 + ATP + dGDP → ADP + dGTP in the cytoplasm. nucleoside diphosphate kinase (EC 2.7.4.6), encoded by YALI0F09229g. Reaction included due to orthology with S. cerevisiae gene, added by getModelFromHomology
- 0.358438 prot_Q6C2B5 + ATP + dTDP → ADP + dTTP in the cytoplasm. nucleoside diphosphate kinase (EC 2.7.4.6), encoded by YALI0F09229g. Reaction included due to orthology with S. cerevisiae gene, added by getModelFromHomology
- 0.00228644 prot_Q6C2B5 + ATP + GDP → ADP + GTP in the cytoplasm. nucleoside diphosphate kinase (EC 2.7.4.6), encoded by YALI0F09229g. Reaction included due to orthology with S. cerevisiae gene, added by getModelFromHomology
- 0.00228644 prot_Q6C2B5 + ATP + IDP → ADP + ITP in the cytoplasm. nucleoside diphosphate kinase (EC 2.7.4.6), encoded by YALI0F09229g. Reaction included due to orthology with S. cerevisiae gene, added by getModelFromHomology
- 0.00228644 prot_Q6C2B5 + ATP + UDP → ADP + UTP in the cytoplasm. nucleoside-diphosphate kinase (ATP:UDP) (EC 2.7.4.6), encoded by YALI0F09229g. Reaction included due to orthology with S. cerevisiae gene, added by getModelFromHomology
- 0.452728 prot_Q6CF75 [cytoplasm] + FAD [mitochondrion] + L-proline [mitochondrion] → 1-pyrroline-5-carboxylate [mitochondrion] + FADH2 [mitochondrion]. proline oxidase (NAD) (EC 1.5.5.2), encoded by YALI0B09625g. Reaction included due to orthology with S. cerevisiae gene, added by getModelFromHomology
- 0.00216493 prot_Q6CEN0 + 1-pyrroline-5-carboxylate + 2 H+ + NADPH → L-proline + NADP(+) in the cytoplasm. pyrroline-5-carboxylate reductase (EC 1.5.1.2), encoded by YALI0B14399g. Reaction included due to orthology with S. cerevisiae gene, added by getModelFromHomology
- 0.0248965 prot_Q6C0Y7 [cytoplasm] + 0.0205721 prot_Q6C4G4 [cytoplasm] + 0.0261443 prot_Q6C812 [cytoplasm] + 0.0303406 prot_Q6C8C6 [cytoplasm] + 0.0250149 prot_Q6CF67 [cytoplasm] + CoA [mitochondrion] + NAD [mitochondrion] + pyruvate [mitochondrion] → acetyl-CoA [mitochondrion] + CO2 [mitochondrion] + NADH [mitochondrion]. pyruvate dehydrogenase (EC 1.2.4.1, 1.8.1.4, 2.3.1.12), encoded by YALI0E27005g and YALI0F20702g and YALI0D20768g and YALI0B09845g and YALI0D23683g. PMID 8433986. Reaction included due to orthology and bidirectional BLAST with S. cerevisiae gene, added by getModelFromHomology, manual curated grRules
- 194.543 prot_Q6C5R8 [cytoplasm] + H+ [endoplasmic reticulum] + NADH [endoplasmic reticulum] + oxygen [endoplasmic reticulum] + squalene [endoplasmic reticulum] → (S)-2,3-epoxysqualene [endoplasmic reticulum] + H2O [endoplasmic reticulum] + NAD [endoplasmic reticulum]. squalene epoxidase (NAD) (EC 1.14.14.17), encoded by YALI0E15730g. PMID 10622712. Reaction included due to orthology and bidirectional BLAST with S. cerevisiae gene, added by getModelFromHomology
- 31.5318 prot_Q6C5R8 [cytoplasm] + H+ [endoplasmic reticulum] + NADPH [endoplasmic reticulum] + oxygen [endoplasmic reticulum] + squalene [endoplasmic reticulum] → (S)-2,3-epoxysqualene [endoplasmic reticulum] + H2O [endoplasmic reticulum] + NADP(+) [endoplasmic reticulum]. squalene epoxidase (NADP) (EC 1.14.14.17), encoded by YALI0E15730g. PMID 10622712. Reaction included due to orthology and bidirectional BLAST with S. cerevisiae gene, added by getModelFromHomology
- 0.728985 prot_Q6CFD2 + ATP + H+ + sulphate → 5'-adenylyl sulfate + diphosphate in the cytoplasm. sulfate adenylyltransferase (EC 2.7.7.4), encoded by YALI0B08184g. PMID 197388. Reaction included due to orthology and bidirectional BLAST with S. cerevisiae gene, added by getModelFromHomology
- 0.0135923 prot_Q6C340 [cytoplasm] + 0.00588184 prot_Q6C7J7 [cytoplasm] + 0.0164022 prot_Q6C8C6 [cytoplasm] + 0.0335583 prot_Q6CHE0 [cytoplasm] + 5,10-methenyl-THF [mitochondrion] + H2O [mitochondrion] → 5-formyltetrahydrofolic acid [mitochondrion] + H+ [mitochondrion]. tetrahydrofolate aminomethyltransferase (EC 1.4.4.2, 1.8.1.4, 2.1.2.10), encoded by YALI0E00242g and YALI0F02849g and YALI0D20768g and YALI0A09856g. Reaction included due to orthology and bidirectional BLAST with S. cerevisiae gene, added by getModelFromHomology, manual curated grRules
- 0.250917 prot_Q6CG81 + L-threonine → acetaldehyde + L-glycine in the cytoplasm. threonine aldolase (EC 4.1.2.48), encoded by YALI0A21417g. PMID 9151955. Reaction included due to orthology and bidirectional BLAST with S. cerevisiae gene, added by getModelFromHomology
- 0.0682009 prot_Q6CBC8 [cytoplasm] + H+ [mitochondrion] + NADPH [mitochondrion] + acetoacetyl-ACP [mitochondrion] → NADP(+) [mitochondrion] + 3-hydroxybutanoyl-ACP [mitochondrion]. 3-oxoacyl-ACP reductase (3-hydroxybutanoyl-ACP) (EC 1.1.1.100), encoded by YALI0C19965g. PMID 9388293. Reaction included due to orthology with S. cerevisiae gene, added by getModelFromHomology
- 0.0621702 prot_Q6CA49 [cytoplasm] + H+ [mitochondrion] + NADPH [mitochondrion] + acetoacetyl-ACP [mitochondrion] → NADP(+) [mitochondrion] + 3-hydroxybutanoyl-ACP [mitochondrion]. 3-oxoacyl-ACP reductase (3-hydroxybutanoyl-ACP) (EC 1.1.1.100), encoded by YALI0D05929g. PMID 9388293. Reaction included due to orthology with S. cerevisiae gene, added by getModelFromHomology
- 0.0639551 prot_Q6BZY3 [cytoplasm] + H+ [mitochondrion] + NADPH [mitochondrion] + acetoacetyl-ACP [mitochondrion] → NADP(+) [mitochondrion] + 3-hydroxybutanoyl-ACP [mitochondrion]. 3-oxoacyl-ACP reductase (3-hydroxybutanoyl-ACP) (EC 1.1.1.100), encoded by YALI0F29975g. PMID 9388293. Reaction included due to orthology with S. cerevisiae gene, added by getModelFromHomology
- 0.0682009 prot_Q6CBC8 [cytoplasm] + H+ [mitochondrion] + NADPH [mitochondrion] + 3-oxo-hexanoyl-ACP [mitochondrion] → NADP(+) [mitochondrion] + 3-hydroxyhexanoyl-ACP [mitochondrion]. 3-oxoacyl-ACP reductase (3-hydroxyhexanoyl-ACP) (EC 1.1.1.100), encoded by YALI0C19965g. PMID 9388293. Reaction included due to orthology with S. cerevisiae gene, added by getModelFromHomology
- 0.0621702 prot_Q6CA49 [cytoplasm] + H+ [mitochondrion] + NADPH [mitochondrion] + 3-oxo-hexanoyl-ACP [mitochondrion] → NADP(+) [mitochondrion] + 3-hydroxyhexanoyl-ACP [mitochondrion]. 3-oxoacyl-ACP reductase (3-hydroxyhexanoyl-ACP) (EC 1.1.1.100), encoded by YALI0D05929g. PMID 9388293. Reaction included due to orthology with S. cerevisiae gene, added by getModelFromHomology
- 0.0639551 prot_Q6BZY3 [cytoplasm] + H+ [mitochondrion] + NADPH [mitochondrion] + 3-oxo-hexanoyl-ACP [mitochondrion] → NADP(+) [mitochondrion] + 3-hydroxyhexanoyl-ACP [mitochondrion]. 3-oxoacyl-ACP reductase (3-hydroxyhexanoyl-ACP) (EC 1.1.1.100), encoded by YALI0F29975g. PMID 9388293. Reaction included due to orthology with S. cerevisiae gene, added by getModelFromHomology
- 0.0682009 prot_Q6CBC8 [cytoplasm] + H+ [mitochondrion] + NADPH [mitochondrion] + 3-oxo-octanoyl-ACP [mitochondrion] → NADP(+) [mitochondrion] + 3-hydroxyoctanoyl-ACP [mitochondrion]. 3-oxoacyl-ACP reductase (3-hydroxyoctanoyl-ACP) (EC 1.1.1.100), encoded by YALI0C19965g. PMID 9388293. Reaction included due to orthology with S. cerevisiae gene, added by getModelFromHomology
- 0.0621702 prot_Q6CA49 [cytoplasm] + H+ [mitochondrion] + NADPH [mitochondrion] + 3-oxo-octanoyl-ACP [mitochondrion] → NADP(+) [mitochondrion] + 3-hydroxyoctanoyl-ACP [mitochondrion]. 3-oxoacyl-ACP reductase (3-hydroxyoctanoyl-ACP) (EC 1.1.1.100), encoded by YALI0D05929g. PMID 9388293. Reaction included due to orthology with S. cerevisiae gene, added by getModelFromHomology
- 0.0639551 prot_Q6BZY3 [cytoplasm] + H+ [mitochondrion] + NADPH [mitochondrion] + 3-oxo-octanoyl-ACP [mitochondrion] → NADP(+) [mitochondrion] + 3-hydroxyoctanoyl-ACP [mitochondrion]. 3-oxoacyl-ACP reductase (3-hydroxyoctanoyl-ACP) (EC 1.1.1.100), encoded by YALI0F29975g. PMID 9388293. Reaction included due to orthology with S. cerevisiae gene, added by getModelFromHomology
- 0.808164 prot_Q05493 [cytoplasm] + CoA [peroxisome] + acetoacetyl-CoA [peroxisome] → 2 acetyl-CoA [peroxisome]. acetyl-CoA C-acyltransferase (acetyl-CoA) (EC 2.3.1.16), encoded by YALI0E18568g. PMID 12697341. Reaction included due to orthology and bidirectional BLAST with S. cerevisiae gene, added by getModelFromHomology
- 0.808164 prot_Q05493 [cytoplasm] + CoA [peroxisome] + 3-oxohexanoyl-CoA [peroxisome] → acetyl-CoA [peroxisome] + butanoyl-CoA [peroxisome]. acetyl-CoA C-acyltransferase (butanoyl-CoA) (EC 2.3.1.16), encoded by YALI0E18568g. PMID 12697341. Reaction included due to orthology and bidirectional BLAST with S. cerevisiae gene, added by getModelFromHomology
- 0.808164 prot_Q05493 [cytoplasm] + CoA [peroxisome] + 3-oxooctanoyl-CoA [peroxisome] → acetyl-CoA [peroxisome] + hexanoyl-CoA [peroxisome]. acetyl-CoA C-acyltransferase (hexanoyl-CoA) (EC 2.3.1.16), encoded by YALI0E18568g. PMID 12697341. Reaction included due to orthology and bidirectional BLAST with S. cerevisiae gene, added by getModelFromHomology
- 0.808164 prot_Q05493 [cytoplasm] + CoA [peroxisome] + 3-oxoicosanoyl-CoA [peroxisome] → acetyl-CoA [peroxisome] + stearoyl-CoA [peroxisome]. acetyl-CoA C-acyltransferase (stearoyl-CoA) (EC 2.3.1.16), encoded by YALI0E18568g. PMID 12697341. Reaction included due to orthology and bidirectional BLAST with S. cerevisiae gene, added by getModelFromHomology
- 0.808164 prot_Q05493 [cytoplasm] + CoA [peroxisome] + 3-oxodocosanoyl-CoA [peroxisome] → acetyl-CoA [peroxisome] + icosanoyl-CoA [peroxisome]. acetyl-CoA C-acyltransferase (icosanoyl-CoA) (EC 2.3.1.16), encoded by YALI0E18568g. PMID 12697341. Reaction included due to orthology and bidirectional BLAST with S. cerevisiae gene, added by getModelFromHomology
- 0.808164 prot_Q05493 [cytoplasm] + CoA [peroxisome] + 3-oxotetracosanoyl-CoA [peroxisome] → acetyl-CoA [peroxisome] + docosanoyl-CoA [peroxisome]. acetyl-CoA C-acyltransferase (docosanoyl-CoA) (EC 2.3.1.16), encoded by YALI0E18568g. PMID 12697341. Reaction included due to orthology and bidirectional BLAST with S. cerevisiae gene, added by getModelFromHomology
- 0.808164 prot_Q05493 [cytoplasm] + CoA [peroxisome] + 3-oxo-cis-hexadec-9-enoyl-CoA [peroxisome] → acetyl-CoA [peroxisome] + cis-tetradec-7-enoyl-CoA [peroxisome]. acetyl-CoA C-acyltransferase (cis-tetradec-7-enoyl-CoA) (EC 2.3.1.16), encoded by YALI0E18568g. PMID 12697341. Reaction included due to orthology and bidirectional BLAST with S. cerevisiae gene, added by getModelFromHomology
- 0.808164 prot_Q05493 [cytoplasm] + CoA [peroxisome] + 3-oxo-cis-tetradec-7-enoyl-CoA [peroxisome] → acetyl-CoA [peroxisome] + cis-dodec-5-enoyl-CoA [peroxisome]. acetyl-CoA C-acyltransferase (cis-dodec-5-enoyl-CoA) (EC 2.3.1.16), encoded by YALI0E18568g. PMID 12697341. Reaction included due to orthology and bidirectional BLAST with S. cerevisiae gene, added by getModelFromHomology
- 0.808164 prot_Q05493 [cytoplasm] + CoA [peroxisome] + 3-oxo-cis-dodec-5-enoyl-CoA [peroxisome] → acetyl-CoA [peroxisome] + cis-dec-3-enoyl-CoA [peroxisome]. acetyl-CoA C-acyltransferase (cis-dec-3-enoyl-CoA) (EC 2.3.1.16), encoded by YALI0E18568g. PMID 12697341. Reaction included due to orthology and bidirectional BLAST with S. cerevisiae gene, added by getModelFromHomology
- 0.808164 prot_Q05493 [cytoplasm] + CoA [peroxisome] + 3-oxo-cis-octadec-9-enoyl-CoA [peroxisome] → acetyl-CoA [peroxisome] + cis-hexadec-7-enoyl-CoA [peroxisome]. acetyl-CoA C-acyltransferase (cis-hexadec-7-enoyl-CoA) (EC 2.3.1.16), encoded by YALI0E18568g. PMID 12697341. Reaction included due to orthology and bidirectional BLAST with S. cerevisiae gene, added by getModelFromHomology
- 0.808164 prot_Q05493 [cytoplasm] + CoA [peroxisome] + 3-oxo-cis-hexadec-7-enoyl-CoA [peroxisome] → acetyl-CoA [peroxisome] + cis-tetradec-5-enoyl-CoA [peroxisome]. acetyl-CoA C-acyltransferase (cis-tetradec-5-enoyl-CoA) (EC 2.3.1.16), encoded by YALI0E18568g. PMID 12697341. Reaction included due to orthology and bidirectional BLAST with S. cerevisiae gene, added by getModelFromHomology
- 0.808164 prot_Q05493 [cytoplasm] + CoA [peroxisome] + 3-oxo-cis-tetradec-5-enoyl-CoA [peroxisome] → acetyl-CoA [peroxisome] + cis-dodec-3-enoyl-CoA [peroxisome]. acetyl-CoA C-acyltransferase (cis-dodec-3-enoyl-CoA) (EC 2.3.1.16), encoded by YALI0E18568g. PMID 12697341. Reaction included due to orthology and bidirectional BLAST with S. cerevisiae gene, added by getModelFromHomology
- 105.87 prot_Q6C928 + 89.1111 prot_Q6CEF2 + 4-hydroxybenzoate + nonaprenyl diphosphate → diphosphate + 2 H+ + nonaprenyl 4-hydroxybenzoate in the cytoplasm. CAAX farnesyltransferase (EC 2.5.1.58), encoded by YALI0D14762g and YALI0B16126g. PMID 1763050. Reaction included due to orthology with S. cerevisiae gene, added by getModelFromHomology
- 105.87 prot_Q6C928 + 89.1111 prot_Q6CEF2 + diphosphate + 2 H+ + nonaprenyl 4-hydroxybenzoate → 4-hydroxybenzoate + nonaprenyl diphosphate in the cytoplasm. CAAX farnesyltransferase (reversible) (EC 2.5.1.58), encoded by YALI0D14762g and YALI0B16126g. PMID 1763050. Reaction included due to orthology with S. cerevisiae gene, added by getModelFromHomology
- 4.44775 prot_Q6C9P6 + citrate → cis-aconitate + H2O in the cytoplasm. citrate to cis-aconitate(3-), cytoplasmic (EC 4.2.1.3), encoded by YALI0D09361g. PMID 15975908.
- 4.53328 prot_Q6C9P6 + cis-aconitate + H2O → citrate in the cytoplasm. citrate to cis-aconitate(3-), cytoplasmic (reversible) (EC 4.2.1.3), encoded by YALI0D09361g. PMID 15975908.
- 0.141243 prot_Q6C5V2 + citrate → cis-aconitate + H2O in the cytoplasm. citrate to cis-aconitate(3-), cytoplasmic (EC 4.2.1.3), encoded by YALI0E14949g. PMID 15975908.
- 0.141243 prot_Q6C5V2 + cis-aconitate + H2O → citrate in the cytoplasm. citrate to cis-aconitate(3-), cytoplasmic (reversible) (EC 4.2.1.3), encoded by YALI0E14949g. PMID 15975908.
- 4.53328 prot_Q6C9P6 + cis-aconitate + H2O → isocitrate in the cytoplasm. cis-aconitate(3-) to isocitrate (EC 4.2.1.3), encoded by YALI0D09361g. PMID 15975908.
- 21.4301 prot_Q6C9P6 + isocitrate → cis-aconitate + H2O in the cytoplasm. cis-aconitate(3-) to isocitrate (reversible) (EC 4.2.1.3), encoded by YALI0D09361g. PMID 15975908.
- 0.141243 prot_Q6C5V2 + cis-aconitate + H2O → isocitrate in the cytoplasm. cis-aconitate(3-) to isocitrate (EC 4.2.1.3), encoded by YALI0E14949g. PMID 15975908.
- 0.141243 prot_Q6C5V2 + isocitrate → cis-aconitate + H2O in the cytoplasm. cis-aconitate(3-) to isocitrate (reversible) (EC 4.2.1.3), encoded by YALI0E14949g. PMID 15975908.
- 0.16232 prot_Q6C4S9 [cytoplasm] + 0.222151 prot_Q6CA97 [cytoplasm] + ATP [mitochondrion] + CoA [mitochondrion] + itaconate [mitochondrion] → ADP [mitochondrion] + itaconyl-CoA [mitochondrion] + phosphate [mitochondrion]. itaconate-CoA ligase (ADP-forming) (EC 6.2.1.5), encoded by YALI0D04741g and YALI0E24013g. PMID 9874242. Reaction included due to orthology and bidirectional BLAST with S. cerevisiae gene, added by getModelFromHomology
- 0.433838 prot_Q6C4S9 [cytoplasm] + 0.59375 prot_Q6CA97 [cytoplasm] + ADP [mitochondrion] + itaconyl-CoA [mitochondrion] + phosphate [mitochondrion] → ATP [mitochondrion] + CoA [mitochondrion] + itaconate [mitochondrion]. itaconate-CoA ligase (ADP-forming) (reversible) (EC 6.2.1.5), encoded by YALI0D04741g and YALI0E24013g. PMID 9874242. Reaction included due to orthology and bidirectional BLAST with S. cerevisiae gene, added by getModelFromHomology
- 0.390526 prot_Q6BZV1 [cytoplasm] + 0.107641 prot_Q6C926 [cytoplasm] + 0.368364 prot_Q6CBE4 [cytoplasm] + 0.311795 prot_Q6CGI2 [cytoplasm] + malonyl-CoA [mitochondrion] + ACP1 [mitochondrion] → carboxyacetyl-ACP [mitochondrion] + CoA [mitochondrion]. malonyl-CoA-ACP transacylase (EC 2.3.1.39), encoded by YALI0F30679g and YALI0A19096g and YALI0C19624g and YALI0D14850g. PMID 15387819. Reaction curated in iYali4.0
- 0.177422 prot_Q6BZV1 [cytoplasm] + 0.0489032 prot_Q6C926 [cytoplasm] + 0.167354 prot_Q6CBE4 [cytoplasm] + 0.141653 prot_Q6CGI2 [cytoplasm] + carboxyacetyl-ACP [mitochondrion] + CoA [mitochondrion] → malonyl-CoA [mitochondrion] + ACP1 [mitochondrion]. malonyl-CoA-ACP transacylase (reversible) (EC 2.3.1.39), encoded by YALI0F30679g and YALI0A19096g and YALI0C19624g and YALI0D14850g. PMID 15387819. Reaction curated in iYali4.0
- 0.0751472 prot_Q6BZY3 [cytoplasm] + 0.0922972 prot_Q6C5F2 [cytoplasm] + 0.0400806 prot_Q6C7X2 [cytoplasm] + malonyl-CoA [mitochondrion] + ACP1 [mitochondrion] → carboxyacetyl-ACP [mitochondrion] + CoA [mitochondrion]. malonyl-CoA-ACP transacylase (EC 2.3.1.39), encoded by YALI0D24629g and YALI0F29975g and YALI0E18590g. PMID 15387819. Reaction curated in iYali4.0
- 0.00475615 prot_Q6BZY3 [cytoplasm] + 0.0058416 prot_Q6C5F2 [cytoplasm] + 0.00253674 prot_Q6C7X2 [cytoplasm] + carboxyacetyl-ACP [mitochondrion] + CoA [mitochondrion] → malonyl-CoA [mitochondrion] + ACP1 [mitochondrion]. malonyl-CoA-ACP transacylase (reversible) (EC 2.3.1.39), encoded by YALI0D24629g and YALI0F29975g and YALI0E18590g. PMID 15387819. Reaction curated in iYali4.0
- 0.00228644 prot_Q6C2B5 + ATP + dIDP → ADP + dITP in the cytoplasm. nucleoside diphosphate kinase (EC 2.7.4.6), encoded by YALI0F09229g. Reaction included due to orthology with S. cerevisiae gene, added by getModelFromHomology
- 0.358438 prot_Q6C2B5 + ADP + dITP → ATP + dIDP in the cytoplasm. nucleoside diphosphate kinase (reversible) (EC 2.7.4.6), encoded by YALI0F09229g. Reaction included due to orthology with S. cerevisiae gene, added by getModelFromHomology
- 0.00228644 prot_Q6C2B5 + ATP + dUDP → ADP + dUTP in the cytoplasm. nucleoside diphosphate kinase (EC 2.7.4.6), encoded by YALI0F09229g. Reaction included due to orthology with S. cerevisiae gene, added by getModelFromHomology
- 0.358438 prot_Q6C2B5 + ADP + dUTP → ATP + dUDP in the cytoplasm. nucleoside diphosphate kinase (reversible) (EC 2.7.4.6), encoded by YALI0F09229g. Reaction included due to orthology with S. cerevisiae gene, added by getModelFromHomology